Pathway: Fatty acid metabolism - Phytobacter diazotrophicus
KEGG pathway pdz01212
Organism: Phytobacter diazotrophicus (Prokaryotes > Bacteria > Enterobacteria > Phytobacter)
Genes are placed on KEGG's reference pathway by orthology. The organism may not use every step.
Class: Pathway map

[Fatty acid biosynthesis, elongation (module M00083, complete in this genome)]
1. Acetyl-[acyl-carrier protein] + Malonyl-[acyl-carrier protein] => Acetoacetyl-[acp]. Acetyl-[acyl-carrier protein] + Malonyl-[acyl-carrier protein] <=> Acetoacetyl-[acp] + CO2 + Acyl-carrier protein (R04355, EC 2.3.1.179, 2.3.1.41). Catalysed by 3-oxoacyl-[acyl-carrier-protein] synthase I: HHA33_06850, fabB (HHA33_09800); 3-oxoacyl-[acyl-carrier-protein] synthase II: HHA33_06835, fabF (HHA33_12200), fabF (HHA33_23280).
2. Acetoacetyl-[acp] => (3R)-3-Hydroxybutanoyl-[acyl-carrier protein]. (3R)-3-Hydroxybutanoyl-[acyl-carrier protein] + NADP+ <=> Acetoacetyl-[acp] + NADPH + H+ (R04533, EC 1.1.1.100). Catalysed by 3-oxoacyl-[acyl-carrier protein] reductase: HHA33_04990, fabG (HHA33_06840), fabG (HHA33_12190), HHA33_16910, HHA33_20700.
3. (3R)-3-Hydroxybutanoyl-[acyl-carrier protein] => But-2-enoyl-[acyl-carrier protein]. (3R)-3-Hydroxybutanoyl-[acyl-carrier protein] <=> But-2-enoyl-[acyl-carrier protein] + H2O (R04428, EC 4.2.1.59). Catalysed by 3-hydroxyacyl-[acyl-carrier protein] dehydratase / trans-2-decenoyl-[acyl-carrier protein] isomerase: fabA (HHA33_18895); 3-hydroxyacyl-[acyl-carrier-protein] dehydratase: fabZ (HHA33_23415).
4. But-2-enoyl-[acyl-carrier protein] => Butyryl-[acp]. Butyryl-[acp] + NAD+ <=> But-2-enoyl-[acyl-carrier protein] + NADH + H+ (R04429, EC 1.3.1.9). Catalysed by enoyl-[acyl-carrier protein] reductase I: fabI (HHA33_14435). Alternatively: Butyryl-[acp] + NADP+ <=> But-2-enoyl-[acyl-carrier protein] + NADPH + H+ (R04430, EC 1.3.1.10). Catalysed by enoyl-[acyl-carrier protein] reductase I: fabI.
5. Butyryl-[acp] + Malonyl-[acyl-carrier protein] => 3-Oxohexanoyl-[acp]. Butyryl-[acp] + Malonyl-[acyl-carrier protein] <=> 3-Oxohexanoyl-[acp] + CO2 + Acyl-carrier protein (R04952, EC 2.3.1.179, 2.3.1.41). Catalysed by 3-oxoacyl-[acyl-carrier-protein] synthase I: HHA33_06850, fabB; 3-oxoacyl-[acyl-carrier-protein] synthase II: HHA33_06835, fabF.
6. 3-Oxohexanoyl-[acp] => (3R)-3-Hydroxyhexanoyl-[acyl-carrier protein]. (3R)-3-Hydroxyhexanoyl-[acyl-carrier protein] + NADP+ <=> 3-Oxohexanoyl-[acp] + NADPH + H+ (R04953, EC 1.1.1.100). Catalysed by 3-oxoacyl-[acyl-carrier protein] reductase: HHA33_04990, fabG, HHA33_16910, HHA33_20700.
7. (3R)-3-Hydroxyhexanoyl-[acyl-carrier protein] => trans-Hex-2-enoyl-[acp]. (3R)-3-Hydroxyhexanoyl-[acyl-carrier protein] <=> trans-Hex-2-enoyl-[acp] + H2O (R04954, EC 4.2.1.59). Catalysed by 3-hydroxyacyl-[acyl-carrier protein] dehydratase / trans-2-decenoyl-[acyl-carrier protein] isomerase: fabA; 3-hydroxyacyl-[acyl-carrier-protein] dehydratase: fabZ.
8. trans-Hex-2-enoyl-[acp] => Hexanoyl-[acp]. Hexanoyl-[acp] + NAD+ <=> trans-Hex-2-enoyl-[acp] + NADH + H+ (R04955, EC 1.3.1.9). Catalysed by enoyl-[acyl-carrier protein] reductase I: fabI. Alternatively: Hexanoyl-[acp] + NADP+ <=> trans-Hex-2-enoyl-[acp] + NADPH + H+ (R04956, EC 1.3.1.10). Catalysed by enoyl-[acyl-carrier protein] reductase I: fabI.
9. Hexanoyl-[acp] + Malonyl-[acyl-carrier protein] => 3-Oxooctanoyl-[acp]. Hexanoyl-[acp] + Malonyl-[acyl-carrier protein] <=> 3-Oxooctanoyl-[acp] + CO2 + Acyl-carrier protein (R04957, EC 2.3.1.179, 2.3.1.41). Catalysed by 3-oxoacyl-[acyl-carrier-protein] synthase I: HHA33_06850, fabB; 3-oxoacyl-[acyl-carrier-protein] synthase II: HHA33_06835, fabF.
10. 3-Oxooctanoyl-[acp] => (3R)-3-Hydroxyoctanoyl-[acyl-carrier protein]. (3R)-3-Hydroxyoctanoyl-[acyl-carrier protein] + NADP+ <=> 3-Oxooctanoyl-[acp] + NADPH + H+ (R04536, EC 1.1.1.100). Catalysed by 3-oxoacyl-[acyl-carrier protein] reductase: HHA33_04990, fabG, HHA33_16910, HHA33_20700.
11. (3R)-3-Hydroxyoctanoyl-[acyl-carrier protein] => trans-Oct-2-enoyl-[acp]. (3R)-3-Hydroxyoctanoyl-[acyl-carrier protein] <=> trans-Oct-2-enoyl-[acp] + H2O (R04537, EC 4.2.1.59). Catalysed by 3-hydroxyacyl-[acyl-carrier protein] dehydratase / trans-2-decenoyl-[acyl-carrier protein] isomerase: fabA; 3-hydroxyacyl-[acyl-carrier-protein] dehydratase: fabZ.
12. trans-Oct-2-enoyl-[acp] => Octanoyl-[acp]. Octanoyl-[acp] + NAD+ <=> trans-Oct-2-enoyl-[acp] + NADH + H+ (R04958, EC 1.3.1.9). Catalysed by enoyl-[acyl-carrier protein] reductase I: fabI. Alternatively: Octanoyl-[acp] + NADP+ <=> trans-Oct-2-enoyl-[acp] + NADPH + H+ (R04959, EC 1.3.1.10). Catalysed by enoyl-[acyl-carrier protein] reductase I: fabI.
13. Octanoyl-[acp] + Malonyl-[acyl-carrier protein] => 3-Oxodecanoyl-[acp]. Octanoyl-[acp] + Malonyl-[acyl-carrier protein] <=> 3-Oxodecanoyl-[acp] + CO2 + Acyl-carrier protein (R04960, EC 2.3.1.179, 2.3.1.41). Catalysed by 3-oxoacyl-[acyl-carrier-protein] synthase I: HHA33_06850, fabB; 3-oxoacyl-[acyl-carrier-protein] synthase II: HHA33_06835, fabF.
14. 3-Oxodecanoyl-[acp] => (3R)-3-Hydroxydecanoyl-[acyl-carrier protein]. (3R)-3-Hydroxydecanoyl-[acyl-carrier protein] + NADP+ <=> 3-Oxodecanoyl-[acp] + NADPH (R04534, EC 1.1.1.100). Catalysed by 3-oxoacyl-[acyl-carrier protein] reductase: HHA33_04990, fabG, HHA33_16910, HHA33_20700.
15. (3R)-3-Hydroxydecanoyl-[acyl-carrier protein] => trans-Dec-2-enoyl-[acp]. (3R)-3-Hydroxydecanoyl-[acyl-carrier protein] <=> trans-Dec-2-enoyl-[acp] + H2O (R04535, EC 4.2.1.59). Catalysed by 3-hydroxyacyl-[acyl-carrier protein] dehydratase / trans-2-decenoyl-[acyl-carrier protein] isomerase: fabA; 3-hydroxyacyl-[acyl-carrier-protein] dehydratase: fabZ.
16. trans-Dec-2-enoyl-[acp] => Decanoyl-[acp]. Decanoyl-[acp] + NAD+ <=> trans-Dec-2-enoyl-[acp] + NADH + H+ (R04961, EC 1.3.1.9). Catalysed by enoyl-[acyl-carrier protein] reductase I: fabI. Alternatively: Decanoyl-[acp] + NADP+ <=> trans-Dec-2-enoyl-[acp] + NADPH + H+ (R04962, EC 1.3.1.10). Catalysed by enoyl-[acyl-carrier protein] reductase I: fabI.
17. Decanoyl-[acp] + Malonyl-[acyl-carrier protein] => 3-Oxododecanoyl-[acp]. Decanoyl-[acp] + Malonyl-[acyl-carrier protein] <=> 3-Oxododecanoyl-[acp] + CO2 + Acyl-carrier protein (R04963, EC 2.3.1.179, 2.3.1.41). Catalysed by 3-oxoacyl-[acyl-carrier-protein] synthase I: HHA33_06850, fabB; 3-oxoacyl-[acyl-carrier-protein] synthase II: HHA33_06835, fabF.
18. 3-Oxododecanoyl-[acp] => (3R)-3-Hydroxydodecanoyl-[acyl-carrier protein]. (3R)-3-Hydroxydodecanoyl-[acyl-carrier protein] + NADP+ <=> 3-Oxododecanoyl-[acp] + NADPH + H+ (R04964, EC 1.1.1.100). Catalysed by 3-oxoacyl-[acyl-carrier protein] reductase: HHA33_04990, fabG, HHA33_16910, HHA33_20700.
19. (3R)-3-Hydroxydodecanoyl-[acyl-carrier protein] => trans-Dodec-2-enoyl-[acp]. (3R)-3-Hydroxydodecanoyl-[acyl-carrier protein] <=> trans-Dodec-2-enoyl-[acp] + H2O (R04965, EC 4.2.1.59). Catalysed by 3-hydroxyacyl-[acyl-carrier protein] dehydratase / trans-2-decenoyl-[acyl-carrier protein] isomerase: fabA; 3-hydroxyacyl-[acyl-carrier-protein] dehydratase: fabZ.
20. trans-Dodec-2-enoyl-[acp] => Dodecanoyl-[acyl-carrier protein]. Dodecanoyl-[acyl-carrier protein] + NAD+ <=> trans-Dodec-2-enoyl-[acp] + NADH + H+ (R04724, EC 1.3.1.9). Catalysed by enoyl-[acyl-carrier protein] reductase I: fabI. Alternatively: Dodecanoyl-[acyl-carrier protein] + NADP+ <=> trans-Dodec-2-enoyl-[acp] + NADPH + H+ (R04725, EC 1.3.1.10). Catalysed by enoyl-[acyl-carrier protein] reductase I: fabI.
21. Dodecanoyl-[acyl-carrier protein] + Malonyl-[acyl-carrier protein] => 3-Oxotetradecanoyl-[acp]. Dodecanoyl-[acyl-carrier protein] + Malonyl-[acyl-carrier protein] <=> 3-Oxotetradecanoyl-[acp] + CO2 + Acyl-carrier protein (R04726, EC 2.3.1.179, 2.3.1.41). Catalysed by 3-oxoacyl-[acyl-carrier-protein] synthase I: HHA33_06850, fabB; 3-oxoacyl-[acyl-carrier-protein] synthase II: HHA33_06835, fabF.
22. 3-Oxotetradecanoyl-[acp] => (3R)-3-Hydroxytetradecanoyl-[acyl-carrier protein]. (3R)-3-Hydroxytetradecanoyl-[acyl-carrier protein] + NADP+ <=> 3-Oxotetradecanoyl-[acp] + NADPH + H+ (R04566, EC 1.1.1.100). Catalysed by 3-oxoacyl-[acyl-carrier protein] reductase: HHA33_04990, fabG, HHA33_16910, HHA33_20700.
23. (3R)-3-Hydroxytetradecanoyl-[acyl-carrier protein] => trans-Tetradec-2-enoyl-[acp]. (3R)-3-Hydroxytetradecanoyl-[acyl-carrier protein] <=> trans-Tetradec-2-enoyl-[acp] + H2O (R04568, EC 4.2.1.59). Catalysed by 3-hydroxyacyl-[acyl-carrier protein] dehydratase / trans-2-decenoyl-[acyl-carrier protein] isomerase: fabA; 3-hydroxyacyl-[acyl-carrier-protein] dehydratase: fabZ.
24. trans-Tetradec-2-enoyl-[acp] => Tetradecanoyl-[acp]. Tetradecanoyl-[acp] + NAD+ <=> trans-Tetradec-2-enoyl-[acp] + NADH + H+ (R04966, EC 1.3.1.9). Catalysed by enoyl-[acyl-carrier protein] reductase I: fabI. Alternatively: Tetradecanoyl-[acp] + NADP+ <=> trans-Tetradec-2-enoyl-[acp] + NADPH + H+ (R04967, EC 1.3.1.10). Catalysed by enoyl-[acyl-carrier protein] reductase I: fabI.
25. Tetradecanoyl-[acp] + Malonyl-[acyl-carrier protein] => 3-Oxohexadecanoyl-[acp]. Tetradecanoyl-[acp] + Malonyl-[acyl-carrier protein] <=> 3-Oxohexadecanoyl-[acp] + CO2 + Acyl-carrier protein (R04968, EC 2.3.1.179, 2.3.1.41). Catalysed by 3-oxoacyl-[acyl-carrier-protein] synthase I: HHA33_06850, fabB; 3-oxoacyl-[acyl-carrier-protein] synthase II: HHA33_06835, fabF.
26. 3-Oxohexadecanoyl-[acp] => (3R)-3-Hydroxypalmitoyl-[acyl-carrier protein]. (3R)-3-Hydroxypalmitoyl-[acyl-carrier protein] + NADP+ <=> 3-Oxohexadecanoyl-[acp] + NADPH + H+ (R04543, EC 1.1.1.100). Catalysed by 3-oxoacyl-[acyl-carrier protein] reductase: HHA33_04990, fabG, HHA33_16910, HHA33_20700.
27. (3R)-3-Hydroxypalmitoyl-[acyl-carrier protein] => trans-Hexadec-2-enoyl-[acp]. (3R)-3-Hydroxypalmitoyl-[acyl-carrier protein] <=> trans-Hexadec-2-enoyl-[acp] + H2O (R04544, EC 4.2.1.59). Catalysed by 3-hydroxyacyl-[acyl-carrier protein] dehydratase / trans-2-decenoyl-[acyl-carrier protein] isomerase: fabA; 3-hydroxyacyl-[acyl-carrier-protein] dehydratase: fabZ.
28. trans-Hexadec-2-enoyl-[acp] => Hexadecanoyl-[acp]. Hexadecanoyl-[acp] + NAD+ <=> trans-Hexadec-2-enoyl-[acp] + NADH + H+ (R04969, EC 1.3.1.9). Catalysed by enoyl-[acyl-carrier protein] reductase I: fabI. Alternatively: Hexadecanoyl-[acp] + NADP+ <=> trans-Hexadec-2-enoyl-[acp] + NADPH + H+ (R04970, EC 1.3.1.10). Catalysed by enoyl-[acyl-carrier protein] reductase I: fabI.

[beta-Oxidation (module M00087, complete in this genome)]
1. Palmitoyl-CoA => trans-Hexadec-2-enoyl-CoA. Palmitoyl-CoA + FAD <=> trans-Hexadec-2-enoyl-CoA + FADH2 (R01279, EC 1.3.99.-). Catalysed by acyl-CoA dehydrogenase: HHA33_23025.
2. trans-Hexadec-2-enoyl-CoA <=> (S)-3-Hydroxyhexadecanoyl-CoA. (S)-3-Hydroxyhexadecanoyl-CoA <=> trans-Hexadec-2-enoyl-CoA + H2O (R04738, EC 4.2.1.17). Catalysed by 3-hydroxyacyl-CoA dehydrogenase / enoyl-CoA hydratase / 3-hydroxybutyryl-CoA epimerase: fadJ (HHA33_09750); 3-hydroxyacyl-CoA dehydrogenase / enoyl-CoA hydratase / 3-hydroxybutyryl-CoA epimerase / enoyl-CoA isomerase: fadB (HHA33_00955).
3. (S)-3-Hydroxyhexadecanoyl-CoA <=> 3-Oxopalmitoyl-CoA. (S)-3-Hydroxyhexadecanoyl-CoA + NAD+ <=> 3-Oxopalmitoyl-CoA + NADH + H+ (R04737, EC 1.1.1.35). Catalysed by 3-hydroxyacyl-CoA dehydrogenase / enoyl-CoA hydratase / 3-hydroxybutyryl-CoA epimerase: fadJ; 3-hydroxyacyl-CoA dehydrogenase / enoyl-CoA hydratase / 3-hydroxybutyryl-CoA epimerase / enoyl-CoA isomerase: fadB.
4. 3-Oxopalmitoyl-CoA <=> Tetradecanoyl-CoA + Acetyl-CoA. Tetradecanoyl-CoA + Acetyl-CoA <=> CoA + 3-Oxopalmitoyl-CoA (R03991, EC 2.3.1.16). Catalysed by acetyl-CoA acyltransferase: fadA (HHA33_00960), fadI (HHA33_09745).
5. Tetradecanoyl-CoA => trans-Tetradec-2-enoyl-CoA. Tetradecanoyl-CoA + FAD <=> trans-Tetradec-2-enoyl-CoA + FADH2 (R03990, EC 1.3.99.-). Catalysed by acyl-CoA dehydrogenase: HHA33_23025.
6. trans-Tetradec-2-enoyl-CoA <=> (S)-3-Hydroxytetradecanoyl-CoA. (S)-3-Hydroxytetradecanoyl-CoA <=> trans-Tetradec-2-enoyl-CoA + H2O (R04740, EC 4.2.1.17). Catalysed by 3-hydroxyacyl-CoA dehydrogenase / enoyl-CoA hydratase / 3-hydroxybutyryl-CoA epimerase: fadJ; 3-hydroxyacyl-CoA dehydrogenase / enoyl-CoA hydratase / 3-hydroxybutyryl-CoA epimerase / enoyl-CoA isomerase: fadB.
7. (S)-3-Hydroxytetradecanoyl-CoA <=> 3-Oxotetradecanoyl-CoA. (S)-3-Hydroxytetradecanoyl-CoA + NAD+ <=> 3-Oxotetradecanoyl-CoA + NADH (R04739, EC 1.1.1.35). Catalysed by 3-hydroxyacyl-CoA dehydrogenase / enoyl-CoA hydratase / 3-hydroxybutyryl-CoA epimerase: fadJ; 3-hydroxyacyl-CoA dehydrogenase / enoyl-CoA hydratase / 3-hydroxybutyryl-CoA epimerase / enoyl-CoA isomerase: fadB.
8. 3-Oxotetradecanoyl-CoA <=> Lauroyl-CoA + Acetyl-CoA. Lauroyl-CoA + Acetyl-CoA <=> CoA + 3-Oxotetradecanoyl-CoA (R03858, EC 2.3.1.16). Catalysed by acetyl-CoA acyltransferase: fadA, fadI.
9. Lauroyl-CoA => 2-trans-Dodecenoyl-CoA. Lauroyl-CoA + FAD <=> 2-trans-Dodecenoyl-CoA + FADH2 (R03857, EC 1.3.99.-). Catalysed by acyl-CoA dehydrogenase: HHA33_23025.
10. 2-trans-Dodecenoyl-CoA <=> (S)-3-Hydroxydodecanoyl-CoA. (S)-3-Hydroxydodecanoyl-CoA <=> 2-trans-Dodecenoyl-CoA + H2O (R04170, EC 4.2.1.17). Catalysed by 3-hydroxyacyl-CoA dehydrogenase / enoyl-CoA hydratase / 3-hydroxybutyryl-CoA epimerase: fadJ; 3-hydroxyacyl-CoA dehydrogenase / enoyl-CoA hydratase / 3-hydroxybutyryl-CoA epimerase / enoyl-CoA isomerase: fadB.
11. (S)-3-Hydroxydodecanoyl-CoA <=> 3-Oxododecanoyl-CoA. (S)-3-Hydroxydodecanoyl-CoA + NAD+ <=> 3-Oxododecanoyl-CoA + NADH + H+ (R04741, EC 1.1.1.35). Catalysed by 3-hydroxyacyl-CoA dehydrogenase / enoyl-CoA hydratase / 3-hydroxybutyryl-CoA epimerase: fadJ; 3-hydroxyacyl-CoA dehydrogenase / enoyl-CoA hydratase / 3-hydroxybutyryl-CoA epimerase / enoyl-CoA isomerase: fadB.
12. 3-Oxododecanoyl-CoA <=> Decanoyl-CoA + Acetyl-CoA. Decanoyl-CoA + Acetyl-CoA <=> CoA + 3-Oxododecanoyl-CoA (R04742, EC 2.3.1.16). Catalysed by acetyl-CoA acyltransferase: fadA, fadI.
13. Decanoyl-CoA => trans-Dec-2-enoyl-CoA. Decanoyl-CoA + FAD <=> trans-Dec-2-enoyl-CoA + FADH2 (R04754, EC 1.3.99.-). Catalysed by acyl-CoA dehydrogenase: HHA33_23025.
14. trans-Dec-2-enoyl-CoA <=> (S)-Hydroxydecanoyl-CoA. (S)-Hydroxydecanoyl-CoA <=> trans-Dec-2-enoyl-CoA + H2O (R04744, EC 4.2.1.17). Catalysed by 3-hydroxyacyl-CoA dehydrogenase / enoyl-CoA hydratase / 3-hydroxybutyryl-CoA epimerase: fadJ; 3-hydroxyacyl-CoA dehydrogenase / enoyl-CoA hydratase / 3-hydroxybutyryl-CoA epimerase / enoyl-CoA isomerase: fadB.
15. (S)-Hydroxydecanoyl-CoA <=> 3-Oxodecanoyl-CoA. Reaction R04743. No gene is listed for this step.
16. 3-Oxodecanoyl-CoA <=> Octanoyl-CoA + Acetyl-CoA. Octanoyl-CoA + Acetyl-CoA <=> CoA + 3-Oxodecanoyl-CoA (R03778, EC 2.3.1.16). Catalysed by acetyl-CoA acyltransferase: fadA, fadI.
17. Octanoyl-CoA => trans-Oct-2-enoyl-CoA. Octanoyl-CoA + FAD <=> trans-Oct-2-enoyl-CoA + FADH2 (R03777, EC 1.3.99.-). Catalysed by acyl-CoA dehydrogenase: HHA33_23025.
18. trans-Oct-2-enoyl-CoA <=> (S)-3-Hydroxyoctanoyl-CoA. (S)-3-Hydroxyoctanoyl-CoA <=> trans-Oct-2-enoyl-CoA + H2O (R04746, EC 4.2.1.17). Catalysed by 3-hydroxyacyl-CoA dehydrogenase / enoyl-CoA hydratase / 3-hydroxybutyryl-CoA epimerase: fadJ; 3-hydroxyacyl-CoA dehydrogenase / enoyl-CoA hydratase / 3-hydroxybutyryl-CoA epimerase / enoyl-CoA isomerase: fadB.
19. (S)-3-Hydroxyoctanoyl-CoA <=> 3-Oxooctanoyl-CoA. (S)-3-Hydroxyoctanoyl-CoA + NAD+ <=> 3-Oxooctanoyl-CoA + NADH + H+ (R04745, EC 1.1.1.35). Catalysed by 3-hydroxyacyl-CoA dehydrogenase / enoyl-CoA hydratase / 3-hydroxybutyryl-CoA epimerase: fadJ; 3-hydroxyacyl-CoA dehydrogenase / enoyl-CoA hydratase / 3-hydroxybutyryl-CoA epimerase / enoyl-CoA isomerase: fadB.
20. 3-Oxooctanoyl-CoA <=> Hexanoyl-CoA + Acetyl-CoA. Hexanoyl-CoA + Acetyl-CoA <=> CoA + 3-Oxooctanoyl-CoA (R04747, EC 2.3.1.16). Catalysed by acetyl-CoA acyltransferase: fadA, fadI.
21. Hexanoyl-CoA => trans-Hex-2-enoyl-CoA. Hexanoyl-CoA + FAD <=> trans-Hex-2-enoyl-CoA + FADH2 (R04751, EC 1.3.99.-). Catalysed by acyl-CoA dehydrogenase: HHA33_23025.
22. trans-Hex-2-enoyl-CoA <=> (S)-Hydroxyhexanoyl-CoA. (S)-Hydroxyhexanoyl-CoA <=> trans-Hex-2-enoyl-CoA + H2O (R04749, EC 4.2.1.17). Catalysed by 3-hydroxyacyl-CoA dehydrogenase / enoyl-CoA hydratase / 3-hydroxybutyryl-CoA epimerase: fadJ; 3-hydroxyacyl-CoA dehydrogenase / enoyl-CoA hydratase / 3-hydroxybutyryl-CoA epimerase / enoyl-CoA isomerase: fadB.
23. (S)-Hydroxyhexanoyl-CoA <=> 3-Oxohexanoyl-CoA. (S)-Hydroxyhexanoyl-CoA + NAD+ <=> 3-Oxohexanoyl-CoA + NADH + H+ (R04748, EC 1.1.1.35). Catalysed by 3-hydroxyacyl-CoA dehydrogenase / enoyl-CoA hydratase / 3-hydroxybutyryl-CoA epimerase: fadJ; 3-hydroxyacyl-CoA dehydrogenase / enoyl-CoA hydratase / 3-hydroxybutyryl-CoA epimerase / enoyl-CoA isomerase: fadB.
24. 3-Oxohexanoyl-CoA <=> Butanoyl-CoA + Acetyl-CoA. Acetyl-CoA + Butanoyl-CoA <=> CoA + 3-Oxohexanoyl-CoA (R01177, EC 2.3.1.16, 2.3.1.9). Catalysed by acetyl-CoA C-acetyltransferase: HHA33_07060, HHA33_15475; acetyl-CoA acyltransferase: fadA, fadI.
25. Butanoyl-CoA <=> Crotonoyl-CoA. Butanoyl-CoA + FAD <=> FADH2 + Crotonoyl-CoA (R01175, EC 1.3.99.-). Catalysed by acyl-CoA dehydrogenase: HHA33_23025.
26. Crotonoyl-CoA <=> (S)-3-Hydroxybutanoyl-CoA. (S)-3-Hydroxybutanoyl-CoA <=> Crotonoyl-CoA + H2O (R03026, EC 4.2.1.17). Catalysed by 3-hydroxyacyl-CoA dehydrogenase / enoyl-CoA hydratase / 3-hydroxybutyryl-CoA epimerase: fadJ; 3-hydroxyacyl-CoA dehydrogenase / enoyl-CoA hydratase / 3-hydroxybutyryl-CoA epimerase / enoyl-CoA isomerase: fadB.
27. (S)-3-Hydroxybutanoyl-CoA <=> Acetoacetyl-CoA. (S)-3-Hydroxybutanoyl-CoA + NAD+ <=> Acetoacetyl-CoA + NADH + H+ (R01975, EC 1.1.1.35). Catalysed by 3-hydroxyacyl-CoA dehydrogenase / enoyl-CoA hydratase / 3-hydroxybutyryl-CoA epimerase: fadJ; 3-hydroxyacyl-CoA dehydrogenase / enoyl-CoA hydratase / 3-hydroxybutyryl-CoA epimerase / enoyl-CoA isomerase: fadB.
28. Acetoacetyl-CoA <=> Acetyl-CoA. 2 Acetyl-CoA <=> CoA + Acetoacetyl-CoA (R00238, EC 2.3.1.16, 2.3.1.9). Catalysed by acetyl-CoA C-acetyltransferase: HHA33_07060, HHA33_15475; acetyl-CoA acyltransferase: fadA, fadI.

[Fatty acid biosynthesis, initiation (module M00082, complete in this genome)]
1. Acetyl-CoA => Malonyl-CoA. ATP + Acetyl-CoA + HCO3- <=> ADP + Orthophosphate + Malonyl-CoA (R00742, EC 6.4.1.2). Catalysed by acetyl-CoA carboxylase, biotin carboxylase subunit: accC (HHA33_04825); acetyl-CoA carboxylase carboxyl transferase subunit alpha: accA (HHA33_23390); acetyl-CoA carboxylase carboxyl transferase subunit beta: accD (HHA33_09840); acetyl-CoA carboxylase biotin carboxyl carrier protein: accB (HHA33_04830), accB (HHA33_21030).
2. Malonyl-CoA => Malonyl-[acyl-carrier protein]. Malonyl-CoA + Acyl-carrier protein <=> CoA + Malonyl-[acyl-carrier protein] (R01626, EC 2.3.1.39). Catalysed by [acyl-carrier-protein] S-malonyltransferase: fabD (HHA33_12185).
3. From the substrate of step 1: Acetyl-CoA => Acetyl-[acyl-carrier protein]. Reaction R01624. No gene is listed for this step.
4. Acetyl-[acyl-carrier protein] + Malonyl-[acyl-carrier protein] => Acetoacetyl-[acp]. Reaction R04355 (HHA33_06850, fabB, HHA33_06835, fabF), as in step 1 of module M00083.
- Alternative to steps 3-4: Acetyl-CoA + Malonyl-[acyl-carrier protein] => Acetoacetyl-[acp]. Acetyl-CoA + Malonyl-[acyl-carrier protein] <=> Acetoacetyl-[acp] + CoA + CO2 (R10707, EC 2.3.1.180). Catalysed by 3-oxoacyl-[acyl-carrier-protein] synthase III: HHA33_12180.

[Further reactions]
- Hexadecanoic acid => Palmitoyl-CoA. ATP + Hexadecanoic acid + CoA <=> AMP + Palmitoyl-CoA + Diphosphate (R01280, EC 6.2.1.3). Catalysed by long-chain-fatty-acid---CoA ligase: fadD (HHA33_17910).
- Hexadecanoyl-[acp] => 3-Oxostearoyl-[acp]. Hexadecanoyl-[acp] + Malonyl-[acyl-carrier protein] <=> 3-Oxostearoyl-[acp] + Acyl-carrier protein + CO2 (R07762, EC 2.3.1.179, 2.3.1.41). Catalysed by 3-oxoacyl-[acyl-carrier-protein] synthase I: HHA33_06850, fabB; 3-oxoacyl-[acyl-carrier-protein] synthase II: HHA33_06835, fabF.
- 3-Oxostearoyl-[acp] => (3R)-3-Hydroxyoctadecanoyl-[acyl-carrier protein]. 3-Oxostearoyl-[acp] + NADPH + H+ <=> (3R)-3-Hydroxyoctadecanoyl-[acyl-carrier protein] + NADP+ (R07763, EC 1.1.1.100). Catalysed by 3-oxoacyl-[acyl-carrier protein] reductase: HHA33_04990, fabG, HHA33_16910, HHA33_20700.
- (3R)-3-Hydroxyoctadecanoyl-[acyl-carrier protein] => (2E)-Octadecenoyl-[acp]. (3R)-3-Hydroxyoctadecanoyl-[acyl-carrier protein] <=> (2E)-Octadecenoyl-[acp] + H2O (R07764, EC 2.3.1.-, 4.2.1.-). Catalysed by 3-hydroxyacyl-[acyl-carrier-protein] dehydratase: fabZ.
- (2E)-Octadecenoyl-[acp] => Octadecanoyl-[acyl-carrier protein]. (2E)-Octadecenoyl-[acp] + NADH + H+ <=> Octadecanoyl-[acyl-carrier protein] + NAD+ (R07765, EC 1.3.1.9). Catalysed by enoyl-[acyl-carrier protein] reductase I: fabI.

[Modules complete in this genome]
- beta-Oxidation, acyl-CoA synthesis (M00086)
- Fatty acid biosynthesis, initiation (M00082)
- Fatty acid biosynthesis, elongation (M00083)
- beta-Oxidation (M00087)
